AGORA2 Shigella flexneri K 227: Nucleotide interconversion
Organism: Shigella flexneri K 227
76 reactions and 43 genes.

reaction | equation | compartment | EC | gene rule | PMID
23PDE2: 2,3-Cyclic UMP 3-nucleotidohydrolase | 2,3-cyclic UMP(1-) + H2O -> 3-UMP(2-) + H+ | cytosol | 3.1.4.16 | SFK227_RS24080 | -
23PDE4: 2,3-Cyclic CMP 3-nucleotidohydrolase | 2,3-Cyclic CMP + H2O -> 3-cmp + H+ | cytosol | 3.1.4.16 | SFK227_RS24080 | -
23PDE7: 2,3-Cyclic AMP 3-nucleotidohydrolase | 2,3-Cyclic AMP + H2O -> 3-AMP(2-) + H+ | cytosol | 3.1.4.16 | SFK227_RS24080 | -
23PDE9: 2,3-Cyclic GMP 3-nucleotidohydrolase | 2,3-Cyclic GMP + H2O -> 3-GMP + H+ | cytosol | 3.1.4.16 | SFK227_RS24080 | -
ADK1: Adenylate Kinase | AMP + ATP <-> 2 ADP | cytosol | 2.7.4.3 | 766147.3.697_17.peg | -
ADK2: adenylate kinase (Inorganic triphosphate) | AMP + triphosphate(5-) <-> ADP + Diphosphate | cytosol | 2.7.4.3 | SFK227_RS03455 | -
ADK3: Adentylate Kinase (GTP) | AMP + GTP <-> ADP + GDP | cytosol | 2.7.4.10, 2.7.4.4 | 766147.3.697_17.peg | -
ADNCYC: Adenylate Cyclase | ATP -> 3,5-cyclic AMP(1-) + Diphosphate | cytosol | 4.6.1.1 | (SFK227_RS20860 or SFK227_RS17140) or (SFK227_RS17140 or SFK227_RS20860) | -
ADPRDP: ADPribose Diphosphatase | ADPribose + H2O -> AMP + 2 H+ + alpha-D-Ribose 5-phosphate | cytosol | 3.6.1.13 | SFK227_RS16980 | -
AMPN: AMP nucleosidase | AMP + H2O -> Adenine + alpha-D-Ribose 5-phosphate | cytosol | 3.2.2.4 | SFK227_RS11550 | -
ADD: adenine deaminase | Adenine + H2O + H+ -> Hypoxanthine + Ammonium | cytosol | 3.5.4.2 | SFK227_RS21175 | -
PUNP1: Purine-Nucleoside Phosphorylase (Adenosine) | Adenosine + phosphate <-> Adenine + alpha-D-Ribose 1-phosphate | cytosol | 2.4.2.1 | SFK227_RS25525 | -
PUNP7: Purine-Nucleoside Phosphorylase (Xanthosine) | phosphate + xanthosine <-> alpha-D-Ribose 1-phosphate + Xanthine | cytosol | 2.4.2.-, 2.4.2.1 | SFK227_RS25525 | -
AP4AH: Ap4A hydrolase | P(1),P(4)-bis(5-adenosyl) tetraphosphate(4-) + H2O -> 2 ADP + 2 H+ | cytosol | 3.6.1.41 | SFK227_RS00210 | -
BPNT: 3, 5-Bisphosphate Nucleotidase | H2O + adenosine 3,5-bismonophosphate(4-) -> AMP + phosphate | cytosol | 3.1.3.7, 3.1.3.97 | SFK227_RS24075 | -
CYTDK1: ATPcytidine 5-Phosphotransferase | ATP + Cytidine -> ADP + CMP + H+ | cytosol | 2.7.1.213, 2.7.1.48 | SFK227_RS12415 | -
CYTDK2: cytidine kinase (GTP) | Cytidine + GTP -> CMP + GDP + H+ | cytosol | 2.7.1.213, 2.7.1.48 | SFK227_RS12415 | -
CYTK1: Cytidylate Kinase (CMP) | ATP + CMP <-> ADP + CDP | cytosol | 2.7.4.14, 2.7.4.25 | SFK227_RS05360 | -
ADK5: adenylate kinase (CTP) | AMP + CTP <-> ADP + CDP | cytosol | - | 766147.3.697_17.peg | -
NDPK3: Nucleoside-Diphosphate Kinase (ATP:CDP) | ATP + CDP <-> ADP + CTP | cytosol | 2.7.4.6 | SFK227_RS15025 | -
DCTPD2: dCTP deaminase | CTP + H2O + H+ -> Ammonium + UTP | cytosol | 3.5.4.13 | SFK227_RS12410 | -
CTPS1: CTP Synthase (NH3) | ATP + Ammonium + UTP -> ADP + CTP + 2 H+ + phosphate | cytosol | 6.3.4.2 | SFK227_RS15515 | -
RNTR3: ribonucleoside-triphosphate reductase (CTP) | CTP + Reduced thioredoxin -> dCTP + H2O + Oxidized thioredoxin | cytosol | 1.17.4.2 | SFK227_RS24860 | -
ADK8: adenylate kinase (dCTP) | AMP + dCTP <-> ADP + dCDP | cytosol | - | 766147.3.697_17.peg | -
CYTK2: Cytidylate Kinase (dCMP) | ATP + dCMP <-> ADP + dCDP | cytosol | 2.7.4.13, 2.7.4.14, 2.7.4.25 | SFK227_RS05360 | -
NDPK7: Nucleoside-Diphosphate Kinase (ATP:dCDP) | ATP + dCDP <-> ADP + dCTP | cytosol | 2.7.4.6 | SFK227_RS15025 | -
DCTPD: dCTP deaminase | dCTP + H2O + H+ -> dUTP + Ammonium | cytosol | 3.5.4.13 | SFK227_RS12410 | -
ADK11: adenylate kinase (dUTP) | AMP + dUTP <-> ADP + dUDP | cytosol | - | 766147.3.697_17.peg | -
NDPK6: Nucleoside-Diphosphate Kinase (ATP:dUDP) | ATP + dUDP <-> ADP + dUTP | cytosol | 2.7.4.6 | SFK227_RS15025 | -
CYTDK4: UTPcytidine 5-phosphotransferase | Cytidine + UTP -> CMP + H+ + UDP | cytosol | 2.7.1.48 | SFK227_RS12415 | -
NDPK2: Nucleoside-Diphosphate Kinase (ATP:UDP) | ATP + UDP <-> ADP + UTP | cytosol | 2.7.4.6 | 766147.3.3105_16.peg | -
RNTR4: ribonucleoside-triphosphate reductase (UTP) | Reduced thioredoxin + UTP -> dUTP + H2O + Oxidized thioredoxin | cytosol | 1.17.4.2 | SFK227_RS24860 | -
UTPATPT: Uridine triphosphate:AMP phosphotransferase | AMP + UTP <-> ADP + UDP | cytosol | 2.7.4.10 | 766147.3.697_17.peg | -
RNDR3: Ribonucleoside-Diphosphate Reductase (CDP) | CDP + Reduced thioredoxin -> dCDP + H2O + Oxidized thioredoxin | cytosol | 1.17.4.1 | SFK227_RS13705 or (SFK227_RS16180 and SFK227_RS16190 and SFK227_RS16185) or SFK227_RS13700 | -
DGK1: Deoxyguanylate Kinase (dGMP:ATP) | ATP + dGMP <-> ADP + dGDP | cytosol | 2.7.4.12, 2.7.4.13, 2.7.4.8 | SFK227_RS24630 or SFK227_RS22080 | -
ADK9: adenylate kinase (dGTP) | AMP + dGTP <-> ADP + dGDP | cytosol | - | 766147.3.697_17.peg | -
NDPK5: Nucleoside-Diphosphate Kinase (ATP:dGDP) | ATP + dGDP <-> ADP + dGTP | cytosol | 2.7.4.6 | SFK227_RS15025 | -
DURIK1: Deoxyuridine Kinase (ATP:Deoxyuridine) | ATP + Deoxyuridine -> ADP + dUMP + H+ | cytosol | 2.7.1.145, 2.7.1.21 | SFK227_RS06800 | -
TMDS: Thymidylate Synthase | dUMP + 5,10-Methylenetetrahydrofolate -> 7,8-Dihydrofolate + dTMP | cytosol | 2.1.1.45 | 766147.3.3413_20.peg | -
DTMPK: DTMP Kinase | ATP + dTMP -> ADP + dTDP | cytosol | 2.7.4.12, 2.7.4.13, 2.7.4.9 | SFK227_RS06005 | -
ADK10: adenylate kinase (dTTP) | AMP + dTTP <-> ADP + dTDP | cytosol | - | 766147.3.697_17.peg | -
NDPK4: Nucleoside-Diphosphate Kinase (ATP:dTDP) | ATP + dTDP <-> ADP + dTTP | cytosol | 2.7.4.6 | SFK227_RS15025 | -
DURIPP: Deoxyuridine Phosphorylase | Deoxyuridine + phosphate <-> 2-Deoxy-D-ribose 1-phosphate + uracil | cytosol | 2.4.2.1, 2.4.2.2, 2.4.2.3, 2.4.2.4 | SFK227_RS25525 | -
GTPDPDP: guanosine-5-triphosphate,3-diphosphate diphosphatase | Guanosine 3-diphosphate 5-triphosphate + H2O -> H+ + phosphate + Guanosine 3,5-bis(diphosphate) | cytosol | 3.6.1.40 | SFK227_RS21010 | -
PPGPPDP: guanosine-3,5-bis(diphosphate) 3-diphosphatase | H2O + Guanosine 3,5-bis(diphosphate) -> GDP + Diphosphate | cytosol | 3.1.7.2 | SFK227_RS15525 or SFK227_RS22070 | -
INSH: Inosine hydrolase | H2O + Inosine -> Hypoxanthine + D-ribose | cytosol | 3.2.2.8 | SFK227_RS00095 | -
NDPK1: Nucleoside-Diphosphate Kinase (ATP:GDP) | ATP + GDP <-> ADP + GTP | cytosol | 2.7.4.6 | SFK227_RS15025 | -
NTD6: 5-Nucleotidase (dAMP) | dAMP(2-) + H2O -> 2-deoxyadenosine + phosphate | cytosol | 3.1.3.5, 3.1.3.89 | SFK227_RS25970 or SFK227_RS25895 | -
DADA: Deoxyadenosine Deaminase | 2-deoxyadenosine + H2O + H+ -> Deoxyinosine + Ammonium | cytosol | 3.5.4.4 | SFK227_RS09380 | -
NTD7: 5-Nucleotidase (AMP) | AMP + H2O -> Adenosine + phosphate | cytosol | 3.1.3.5 | SFK227_RS25970 or SFK227_RS25895 | -
NTD8: 5-Nucleotidase (dGMP) | dGMP + H2O -> Deoxyguanosine + phosphate | cytosol | 3.1.3.5, 3.1.3.89 | SFK227_RS25895 or SFK227_RS25970 | -
RNDR1: Ribonucleoside-Diphosphate Reductase (ADP) | ADP + Reduced thioredoxin -> dADP + H2O + Oxidized thioredoxin | cytosol | 1.17.4.1 | SFK227_RS13705 or (SFK227_RS16185 and SFK227_RS16180 and SFK227_RS16190) or SFK227_RS13700 | -
ADK7: adenylate kinase (dATP) | AMP + dATP <-> ADP + dADP | cytosol | - | 766147.3.697_17.peg | -
GK2: guanylate kinase (GMPdATP) | dATP + GMP <-> dADP + GDP | cytosol | 2.7.4.8 | SFK227_RS22080 or SFK227_RS24630 | -
NDPK8: Nucleoside-Diphosphate Kinase (ATP:dADP) | ATP + dADP <-> ADP + dATP | cytosol | 2.7.4.6 | SFK227_RS15025 | -
r0345: ATP:AMP Phosphotransferase Ec:2.7.4.11 | ATP + dAMP(2-) <-> ADP + dADP | cytosol | 2.7.4.11 | SFK227_RS03455 | -
RNDR2: Ribonucleoside-Diphosphate Reductase (GDP) | GDP + Reduced thioredoxin -> dGDP + H2O + Oxidized thioredoxin | cytosol | 1.17.4.1 | SFK227_RS13705 or (SFK227_RS16185 and SFK227_RS16180 and SFK227_RS16190) or SFK227_RS13700 | -
RNDR4: Ribonucleoside-Diphosphate Reductase (UDP) | Reduced thioredoxin + UDP -> dUDP + H2O + Oxidized thioredoxin | cytosol | 1.17.4.1 | SFK227_RS13705 or (SFK227_RS16180 and SFK227_RS16190 and SFK227_RS16185) or SFK227_RS13700 | -
RNTR1: ribonucleoside-triphosphate reductase (ATP) | ATP + Reduced thioredoxin -> dATP + H2O + Oxidized thioredoxin | cytosol | 1.17.4.2 | SFK227_RS24860 | -
RNTR2: ribonucleoside-triphosphate reductase (GTP) | GTP + Reduced thioredoxin -> dGTP + H2O + Oxidized thioredoxin | cytosol | 1.17.4.2 | SFK227_RS24860 | -
SADT: Sulfate Adenylyltransferase | ATP + H+ + sulfate -> 5-adenylyl sulfate(2-) + Diphosphate | cytosol | 2.7.7.4 | 766147.3.3232_10.peg or 766147.3.3233_9.peg | -
ADSK: Adenylyl-Sulfate Kinase | 5-adenylyl sulfate(2-) + ATP -> ADP + H+ + Phosphoadenosine phosphosulfate | cytosol | 2.7.1.25 | 766147.3.3234.peg | -
TMDK1: Thymidine Kinase (ATP:Thymidine) | ATP + Thymidine -> ADP + dTMP + H+ | cytosol | 2.7.1.145, 2.7.1.21 | SFK227_RS06800 | -
UMPK: UMP Kinase | ATP + UMP <-> ADP + UDP | cytosol | 2.7.4.14, 2.7.4.22, 2.7.4.4 | - | -
ADSS: Adenylosuccinate Synthase | L-aspartate + GTP + IMP -> N6-(1,2-Dicarboxyethyl)-AMP + GDP + 2 H+ + phosphate | cytosol | 6.3.4.4 | 766147.3.4940.peg | -
CYTDK3: ITPcytidine 5-phosphotransferase | Cytidine + ITP(3-) -> CMP + H+ + IDP(3-) | cytosol | 2.7.4.14 | SFK227_RS05360 | -
NDPK9: Nucleoside-Diphosphate Kinase (ATP:IDP) | ATP + IDP(3-) <-> ADP + ITP(3-) | cytosol | 2.7.4.6 | SFK227_RS15025 | -
GK1: Guanylate Kinase (GMP:ATP) | ATP + GMP <-> ADP + GDP | cytosol | 2.7.4.8 | SFK227_RS22080 or SFK227_RS24630 | -
GMPR: GMP Reductase | GMP + 2 H+ + NADPH -> IMP + NADP+ + Ammonium | cytosol | 1.7.1.7 | 766147.3.106.peg | -
IMPD: IMP Dehydrogenase | H2O + IMP + NAD+ -> H+ + NADH + Xanthosine 5-phosphate | cytosol | 1.1.1.205 | SFK227_RS14975 | -
GMPS2: GMP Synthase | ATP + L-glutamine + H2O + Xanthosine 5-phosphate -> AMP + L-glutamate + GMP + 2 H+ + Diphosphate | cytosol | 6.3.5.2 | 766147.3.3095_17.peg | -
NTD9: 5-Nucleotidase (GMP) | GMP + H2O -> Guanosine + phosphate | cytosol | 3.1.3.5 | SFK227_RS25895 or SFK227_RS25970 | -
GNNUC: Guanosine ribohydrolase | Guanosine + H2O -> Guanine + D-ribose | cytosol | 3.2.2.1 | SFK227_RS00095 | -
GSNK: guanosine kinase | ATP + Guanosine -> ADP + GMP + H+ | cytosol | 2.7.1.73 | SFK227_RS03470 | -
NTD10: 5-Nucleotidase (XMP) | H2O + Xanthosine 5-phosphate -> phosphate + xanthosine | cytosol | 3.1.3.5 | SFK227_RS25895 or SFK227_RS25970 | -
XTSNH: Xanthosine hydrolase | H2O + xanthosine -> D-ribose + Xanthine | cytosol | 3.2.2.8 | SFK227_RS00095 | -

Genes: SFK227_RS24080, SFK227_RS21175, 766147.3.697_17.peg, SFK227_RS03455, SFK227_RS20860, SFK227_RS17140, SFK227_RS16980, 766147.3.3234.peg, 766147.3.4940.peg, SFK227_RS11550, SFK227_RS00210, SFK227_RS24075, SFK227_RS15515, SFK227_RS12415, SFK227_RS05360, SFK227_RS09380, SFK227_RS12410, SFK227_RS24630, SFK227_RS22080, SFK227_RS06005, SFK227_RS06800, SFK227_RS25525, 766147.3.106.peg, 766147.3.3095_17.peg, SFK227_RS00095, SFK227_RS03470, SFK227_RS21010, SFK227_RS14975, SFK227_RS15025, 766147.3.3105_16.peg, SFK227_RS25895, SFK227_RS25970, SFK227_RS15525, SFK227_RS22070, SFK227_RS13705, SFK227_RS16185, SFK227_RS16180, SFK227_RS16190, SFK227_RS13700, SFK227_RS24860, 766147.3.3232_10.peg, 766147.3.3233_9.peg, 766147.3.3413_20.peg